Methane metabolism in Helicobacter pylori oki102
Subsystem of 1382920.3 (emmamglass/PATHGENN), a genome-scale metabolic model of Helicobacter pylori oki102. It holds 5 reactions and 5 genes.
The model file names no subsystems; reactions are grouped by the subsystem or pathway that their identifiers have in BiGG, VMH, KEGG or MetaCyc, so a group may be only a fragment of its pathway.
Identifiers like mvo:Mvol_0588 are KEGG genes, often of other species, which seem to stand in for this genome's matching genes.

1. Hydrogen:Coenzyme F420 Oxidoreductase (rxn06299_c), EC 1.12.98.1
   Coenzyme F420 + H2 + H+ ⇌ Reduced coenzyme F420  (cytosol)
   Genes: mvo:Mvol_0588

2. 5,10-methylenetetrahydromethanopterin:glycine hydroxymethyltransferase (rxn15964_c), EC 2.1.2.-, 2.1.2.1
   H4MPT + L-Serine ⇌ 5,10-Methylenetetrahydromethanopterin + H2O + Glycine  (cytosol)
   Genes: hpyb:HPOKI102_01225

3. Formate dehydrogenase (NADP+) (rxn33750_c), EC 1.17.1.10, 1.2.1.43
   NADP + Formate → NADPH + CO2  (cytosol)
   Genes: geb:GM18_3695

4. Fructose-Bisphosphate Aldolase, Putative (rxn31335_c), EC 4.1.2.13
   Glycerone-phosphate + Glyceraldehyde3-phosphate ⇌ D-fructose-1,6-bisphosphate  (cytosol)
   Genes: hpp:HPP12_0173

5. Fructose-1,6-Bisphosphatase, Putative / D-Fructose-1,6-Bisphosphate 1-Phosphohydrolase, Putative / Fbpase, Putative (rxn31218_c), EC 3.1.3.11
   D-fructose-1,6-bisphosphate + H2O ⇌ Phosphate + D-fructose-6-phosphate  (cytosol)
   Genes: hpyb:HPOKI102_07855